Gut microbiome atlas model msp_0113: Glycerophospholipid metabolism
Organism: Blautia producta 2 (metagenomic species pangenome msp_0113)
13 reactions.
The model file names no subsystems; reactions are grouped by the subsystem or pathway that their identifiers have in BiGG, VMH, KEGG or MetaCyc, so a group may be only a fragment of its pathway.

1. sn-Glycero-3-phosphocholine glycerophosphohydrolase (rxn00758), EC 3.1.4.2, 3.1.4.46
   H2O + Glycerophosphocholine -> Glycerol-3-phosphate + Choline  (cytosol)

2. sn-Glycerol-3-phosphate:(acceptor) 2-oxidoreductase (rxn00616), EC 1.1.99.5
   FAD + Glycerol-3-phosphate <-> Glycerone-phosphate + FADH2  (cytosol)

3. sn-Glycerol-3-phosphate:NAD+ 2-oxidoreductase (rxn00611), EC 1.1.1.8, 1.1.1.94, 1.1.1.261
   NADH + H+ + Glycerone-phosphate -> NAD + Glycerol-3-phosphate  (cytosol)

4. sn-Glycerol-3-phosphate:NADP+ 2-oxidoreductase (rxn00612), EC 1.1.1.261, 1.1.1.94
   NADPH + H+ + Glycerone-phosphate -> NADP + Glycerol-3-phosphate  (cytosol)

5. sn-Glycero-3-phosphoethanolamine glycerophosphohydrolase (rxn01073), EC 3.1.4.2, 3.1.4.46
   H2O + Glycerophosphoethanolamine -> Glycerol-3-phosphate + Aminoethanol  (cytosol)

6. Ethanolamine ammonia-lyase (rxn00539), EC 4.3.1.7
   Aminoethanol -> NH3 + Acetaldehyde  (cytosol)

7. CTP:phosphatidate cytidyltransferase (rxn06043), EC 2.7.7.41
   CTP + 1,2-diacyl-sn-glycerol 3-phosphate <-> PPi + CDP-diacylglycerol  (cytosol)

8. Phsophatidyl-L-serine carboxy-lyase (rxn06090), EC 4.1.1.65
   H+ + ps_BS -> CO2 + Phosphatidylethanolamine  (cytosol)

9. S-Adenosyl-L-methionine:phosphatidylethanolamine N-methyltransferase (rxn06091), EC 2.1.1.17
   S-Adenosyl-L-methionine + Phosphatidylethanolamine -> S-Adenosyl-homocysteine + H+ + Phosphatidyl-N-methylethanolamine  (cytosol)

10. S-Adenosyl-L-methionine:phosphatidyl-N-methylethanolamine (rxn05970), EC 2.1.1.71
   S-Adenosyl-homocysteine + H+ + Lecithin -> S-Adenosyl-L-methionine + Phosphatidyl-N-dimethylethanolamine  (cytosol)

11. S-Adenosyl-L-methionine:phosphatidyl-N-methylethanolamine (rxn06376), EC 2.1.1.71
   S-Adenosyl-L-methionine + Phosphatidyl-N-methylethanolamine <-> S-Adenosyl-homocysteine + Phosphatidyl-N-dimethylethanolamine  (cytosol)

12. rxn06233, EC 1.1.1.101
   NADPH + H+ + Acylglycerone phosphate -> NADP + 1-Acyl-sn-glycerol 3-phosphate  (cytosol)

13. cardiolipin synthase (rxn07267), EC 2.7.8.-
   2 Phosphatidylglycerol <-> Glycerol + Cardiolipin  (cytosol)